SRR9219898.asm1 (Gibbons-Lab/2021_microbiome_course_data): Exchange and demand reactions
Organism: an organism or community that the file does not name
447 reactions.

Boundary reactions, cytosol, leaves the system: 2-Octaprenyl-6-hydroxyphenol; P-Cresol; Aminoacetaldehyde; Heme O C49H56FeN4O5; Lipoate (protein bound); Siroheme.

Boundary reactions, extracellular space, both ways: (R)-Propane-1,2-diol; (S)-Propane-1,2-diol; 1,4-alpha-D-glucan; 1,5-Diaminopentane; 2',3'-Cyclic AMP; 2',3'-Cyclic CMP; 2',3'-Cyclic GMP; 2',3'-Cyclic UMP; 2,3-diaminopropionate; 2,5-diketo-D-gluconate; Meso-2,6-Diaminoheptanedioate; 2-Aminoethylphosphonate; 2-Dehydro-3-deoxy-D-gluconate; 2 Hydroxymethyl phenol; N 2 methyl 3 5 dinitrophenyl 4 methyl 3 5 dinitroaniline; D-Glycerate 2-phosphate; 3,4-Dihydroxyphenylacetaldehyde; N N bis 3 5 dinitrotolyl amine; 3 AMP; 3 CMP; Guanosine 3 phosphate; 3 Hydroxy 4 acetylthiobutanoic acid; 3-hydroxycinnamic acid; 3 Hydroxyphenylacetic acid C8H8O3; 3-(3-hydroxy-phenyl)propionate; 3-Methylbutanoic acid; 3-Oxoadipate; 3-Phospho-D-glycerate; 3 UMP; 4-Aminobutanoate; 4-aminobenzoyl-glutamate; 4-Amino-5-hydroxymethyl-2-methylpyrimidine; 4-Hydroxy-benzyl alcohol; 4 Hydroxyphenylacetic acid C8H8O3; 4-Hydroxyphenylacetaldehyde; 4-Hydroxyphenylacetate; Trans 4 Hydroxy L proline; 4-Hydroxy-L-threonine; 5-Dehydro-D-gluconate; 5'-deoxyribose; 5-Methylthio-5-deoxy-D-ribulose 1-phosphate; 5-Methylthio-D-ribose; 6 Aminopenicillanic acid; 6 acetylthiohexanoic acid; L-alanine-D-glutamate-meso-2,6-diaminoheptanedioate-D-alanine; L-alanine-D-glutamate-meso-2,6-diaminoheptanedioate; L-alanine-D-glutamate; L-alanine-L-glutamate; Acetate; Acetoacetate; Acetaldehyde; N-Acetyl-D-galactosamine 1-phosphate; N-Acetyl-D-galactosamine; N-Acetyl-D-glucosamine 1-phosphate; N-Acetyl-D-glucosamine; N-Acetyl-D-mannosamine; N-Acetylmuramate; N-Acetylneuraminate; Cis-Aconitate; O-Acetyl-L-serine; R Acetoin; Adenine; Adenosine; Agmatine; Aminoimidazole-riboside; 2-Oxoglutarate; Beta-Alanine; Ala L asp L; Ala L glu L; Ala-L-Thr-L; D-Alanine; L-Alanine; Ala-Gln; Ala-His; Ala-Leu; D-Alanyl-D-alanine; L-alanylglycine; L alaninylhistidine; L alaninylleucine; L alaninylthreonine; L alaninyltryptophan; D-Allose; Allantoin; AMP; N-Acetyl-D-glucosamine(anhydrous)N-Acetylmuramic acid; D Arabinose; L-Arabinose; Arbutin; L-Arginine; L-Ascorbate; L-Asparagine; Arsenite; Arsenate; L-Aspartate; Butyrate (n-C4:0); Butanesulfonate; Butanesulfonate; Benzoate; Calcium; L-Carnosine; Cellobiose; Cys Gly; Choline; N,N'-diacetylchitobiose; Citrate; Chloride; CMP; CO2; Carbon monoxide; Co2+; Coprogen; Coprogen unloaded (no Fe(III)); Creatine cytosol; L-Carnitine; Cytosine; Crotonobetaine; Copper; Cu+; Hydrogen cyanide; Cyanate; D-Cysteine; L-Cysteine; Cytidine; Diacetylchitobiose; Deoxyadenosine; DAMP; Decanoate (n-C10:0); DCMP; Deoxycytidine; Dodecanoate (n-C12:0); DGMP; Deoxyguanosine; Dihydroxyacetone; DIMP C10H12N4O7P; Deoxyinosine; Dimethyl sulfide; Dimethyl sulfoxide; Dopamine; Deoxyribose; DTMP; DUMP; Deoxyuridine; 1-deoxy-D-xylulose; D-Xylonate; Enterochelin; Ethanolamine; Ethanesulfonate; Ethanesulfonate; Ethanol; D-Fructose 6-phosphate.

Boundary reactions, extracellular space, both ways: Flavin adenine dinucleotide oxidized; Formaldehyde; Fe2+; Iron (Fe3+); Fe(III)dicitrate; 2-3-dihydroxybenzoylserine trimer-Fe-III; Ferric 2,3-dihydroxybenzoylserine; Fe(III)hydroxamate; Fe(III)hydoxamate, unloaded; Ferrypyoverdine P putida KT2440 specific; Fe-enterobactin; Generic ferrioxamine-Fe-III; Ferroxamine minus Fe(3); FMN C17H19N4O9P; Folate; Formate; Formamide; D-Fructose; Fructoselysine; D-Fructuronate; L-Fucose; Fumarate; D-Glucose 1-phosphate; Sn-Glycero-3-phosphocholine; Sn-Glycero-3-phosphoethanolamine; Glycerophosphoglycerol; Sn-Glycero-3-phospho-1-inositol; Glycerophosphoserine; D-Glucose 6-phosphate; Alpha-D-Galactose 1-phosphate; Beta D-Galactose; D-Galactose; D Galactosamine C6H13NO5; D-Galactarate; D-Galactonate; L-Galactonate; D Galactarate; Galactitol; D-Galacturonate; D-Glucosamine 6-phosphate; D-Glucosamine; GDP; D-Glucose; Alpha D-glucose; D-Gluconate; D-Glucarate; D-Glucuronate 1-phosphate; D-Glucuronate; L-Glutamine; L-Glutamate; Beta-1,3/1,4-glucan (Barley, n=4, Glc beta1->3,4 Glc); Beta-1,3/1,4-glucan (Barley, n=6, Glc beta1->3,4 Glc); Gly asn L; Gly asp L; Gly-Cys; Glycine; Gly-Gln; Gly glu L; Gly-Leu; Gly-Met; Gly-Phe; Gly pro L C7H12N2O3; Gly-Tyr; D-Glyceraldehyde; Glycine betaine; Glycerol 2-phosphate; Glycerol 3-phosphate; (R)-Glycerate; Glycerol; Glycolate; L glycinylglutamine; L glycinylglutamate; Glycylglycine; Glycine-glycine-glutamine tripeptide; L Glycinylmethionine; Glycylphenylalanine; L glycinylserine; GMP; Guanosine; Oxidized glutathione; Reduced glutathione; GTP; Guanine; Hydrogen; Hydrogen peroxide; H2O; Hydrogen sulfide; H+; Bicarbonate; Hexadecanoate (n-C16:0); Hexadecenoate (n-C16:1); Hexanesulfonate; L-Histidine; L histidinylglycine; L histidinylhistidine; L-Homoserine; Heptanoate; Hydroquinone; Hexanoate (n-C6:0); Hypoxanthine; Isobutanol; Isocitrate; L-Idonate; L-Isoleucine; IMP; Indole 3 acetate; Indole; Myo-Inositol; Inosine; Isethionic acid; Iron bound extracellular staphyloferrin A; Iron bound extracellular staphyloferrin B; Isethionate; Potassium; D-Lactate; L-Lactate; Lactose; L-Leucine; Leucylleucine; Lipoate; Laminaribiose; Linoleic acid (all cis C18:2) n-6; L-Lysine; Lysine-glutamine-glycine tripeptide; L-Lyxose; M-Xylene; Alpha Methyl D glucoside; D-Malate; L-Malate; Maltose; Maltoheptaose; Maltohexaose; Maltopentaose; Maltotriose; Maltotetraose; D-Mannose 6-phosphate; D-Mannose; 2(alpha-D-Mannosyl)-D-glycerate; Beta Methylglucoside; Melibiose; Methanol; Met L ala L C8H16N2O3S; D-Methionine; L-Methionine; 1-O-methyl-Beta-D-glucuronate; L methionine R oxide; L Methionine S oxide; L-methionine-R-sulfoxide; L-Methionine Sulfoxide; Magnesium.

Boundary reactions, extracellular space, both ways: Myo-Inositol hexakisphosphate; S-Methyl-L-methionine; Manganese; D-Mannitol; Molybdate; Methanesulfonate; (2R,4S)-2-methyl-2,3,3,4-tetrahydroxytetrahydrofuran; Nitrous oxide; Nicotinate; Ammonium; NMN; Nitrite; Nitrate; Nitric oxide; Nonanoate; O2; Superoxide anion; Oxaloacetate; Octadecanoate (n-C18:0); Octadecenoate (n-C18:1); Octanoate (n-C8:0); D-Ornithine; L Ornithine; Ornithine; Orotate; P-methyltoluene; Phenylacetic acid; Phenylacetaldehyde; Phenylethyl alcohol; Phenethylamine; Penicillin G C16H18N2O4S; Pentanesulfonate; Phosphoenolpyruvate; L-Phenylalanine; 10 Phenyldecanoic acid; 7 Phenylheptanoic acid; 6 Phenylhexanoic acid; Protoheme; 9 Phenylnonanoic acid; 8 Phenyloctanoic acid; 5 phenylvaleric acid; Phosphate; (R)-Pantothenate; Propionate (n-C3:0); Propanal; Phosphonate; Diphosphate; Phenylpropanoate; Phosphonate; L-Proline; L-Prolinylglycine; Proline-histidine-glutamine tripeptide; Psicoselysine; O-Phospho-L-serine; Pseudouridine; Pentanoate; Putrescine; Petroselaidic acid; Pyridoxamine; Pyridoxal; Pyridoxine; Pyoverdine P putida specific; Pyruvate; Quinate; Alpha-D-Ribose 5-phosphate; Raffinose; D-Ribose; Riboflavin C17H20N4O6; L-Rhamnose; N Ribosylnicotinamide; Sulfur; Salicylate; Salmochelin-S4; Salmochelin-S4-Fe-III; Salicin; D-Sorbitol; Selenate; D-Serine; L-Serine; Serine-glutamine-glycine tripeptide; Siroheme; Shikimate; Selenite; Sulfite; Sulfate; Spermidine; Staphyloferrin A; Staphyloferrin B; Succinate; Sucrose; Sulfoacetate; Sulfoacetate; D-Tagatose; D-tartrate; L-tartrate; Taurine; Thiocyanate; Tetrathionate; Tagatose; Thiamin; L-Threonine; L-Threonine O-3-phosphate; Thymine; Thymidine; Trimethylamine; Trimethylamine N-oxide; 2 4 6 Trinitrotoluene; Toluene; Trehalose; L-Tryptophan; Thiosulfate; Tetradecanoate (n-C14:0); Tetradecenoate (n-C14:1); Trithionate; Tyramine; L-Tyrosine; Phosphotyrosine; UDP-N-acetyl-D-glucosamine; Undecaprenyl diphosphate; Undecaprenyl phosphate; UDP-N-acetyl-D-galactosamine; UDPglucose; UDPgalactose; UDP-D-glucuronate; UMP; Uracil; Urate; Urea; Uridine; Vaccenic acid; D Valine; L-Valine; Xanthine; Xanthosine 5'-phosphate; Xanthosine; Xylotriose; D-Xylose; Xylan (4 backbone units, 1 glcur side chain); Xylobiose; L-Xylulose; Zinc.